One subsystem of AGORA2 Clostridium butyricum DSM 10702, a genome-scale metabolic model of Clostridium butyricum DSM 10702, version 2.01: 21 reactions and 29 genes.

reaction | equation | compartment | EC | gene rule | PMID
Methyltransferase | 5 Methyltetrahydropteroyltri L glutamate + S-Adenosyl-L-homocysteine + H+ <=> S-Adenosyl-L-methionine + Tetrahydropteroyltri L glutamate | cytosol | 2.1.1.- | g.31994.CDS.3669 | -
Adenosylhomocysteinase | S-Adenosyl-L-homocysteine + H2O <=> Adenosine + L-homocysteine | cytosol | 3.3.1.1 | g.31994.CDS.1169 | -
O-Acetyl-L-homoserine acetate-lyase | O-Acetyl-L-homoserine + Reduced thioredoxin + thiosulfate(2-) <=> Acetate + H+ + L-homocysteine + Sulfite + Oxidized thioredoxin | cytosol | 2.5.1.49 | 1316931.3.peg.3043 or 1316931.3.peg.688 | -
cysteine synthase (Thiosulfate) | O-Acetyl-L-serine + Reduced thioredoxin + thiosulfate(2-) <=> Acetate + L-cysteine + H+ + Sulfite + Oxidized thioredoxin | cytosol | 2.5.1.47 | 1316931.3.peg.2672 or 1316931.3.peg.664 | -
Cysteine Desulfhydrase | L-cysteine + H2O => Hydrogen sulfide + Ammonium + Pyruvate | cytosol | 4.4.1.1 | g.31994.CDS.2227 | -
O-acetylhomoserine (thiol)-lyase | O-Acetyl-L-homoserine + Hydrogen sulfide => Acetate + H+ + L-homocysteine | cytosol | 2.5.1.49 | 1316931.3.3043.peg or 1316931.3.688.peg | -
Cystathionine Beta-Synthase | L-homocysteine + L-serine => L-cystathionine + H2O | cytosol | 4.2.1.22 | 1316931.3.2672_8.peg or 1316931.3.664_5.peg | -
Cystathionine G-Lyase | L-cystathionine + H2O => 2-Oxobutanoate + L-cysteine + Ammonium | cytosol | 4.4.1.1 | 1316931.3.peg.2673 | -
cystathionine b-lyase | L-cystathionine + H2O => L-homocysteine + Ammonium + Pyruvate | cytosol | 4.4.1.8 | 1316931.3.3462_18.peg | -
Methionine Synthase | 5-Methyltetrahydrofolate + L-homocysteine => H+ + L-methionine + 5,6,7,8-Tetrahydrofolate | cytosol | 2.1.1.13 | 1316931.3.3286.peg | -
Methionine Adenosyltransferase | ATP + H2O + L-methionine => S-Adenosyl-L-methionine + phosphate + Diphosphate | cytosol | 2.5.1.6 | g.31994.CDS.2556 | -
5 methyltetrahydropteroyltriglutamate homocysteine S methyltransferase | 5 Methyltetrahydropteroyltri L glutamate + L-homocysteine => L-methionine + Tetrahydropteroyltri L glutamate | cytosol | 2.1.1.14 | 1316931.3.3333_18.peg | -
cysteine synthase | O-Acetyl-L-serine + Hydrogen sulfide => Acetate + L-cysteine + H+ | cytosol | 2.5.1.47 | 1316931.3.2672_8.peg or 1316931.3.664_5.peg | -
O-succinylhomoserine lyase (H2S), irreversible | Hydrogen sulfide + O-Succinyl-L-homoserine => H+ + L-homocysteine + Succinate | cytosol | 4.2.99.9 | g.31994.CDS.575 or g.31994.CDS.3644 | -
S-adenosylhomocysteine nucleosidase reversible | S-Adenosyl-L-homocysteine + H2O <=> Adenine + S-Ribosyl-L-homocysteine | cytosol | 3.2.2.9 | g.31994.CDS.703 and g.31994.CDS.703 | -
S-ribosylhomocysteine cleavage enzyme | S-Ribosyl-L-homocysteine => 4,5-dihydroxy-2,3-pentanedione + L-homocysteine | cytosol | 4.4.1.21 | g.31994.CDS.3561 | -
homoserine O-trans-acetylase | Acetyl-CoA + L-homoserine <=> O-Acetyl-L-homoserine + CoA | cytosol | 2.3.1.31 | - | -
homoserine O-succinyltransferase | L-homoserine + Succinyl-CoA => CoA + O-Succinyl-L-homoserine | cytosol | 2.3.1.46 | 1316931.3.1595.peg | -
Serine acetyltransferase (EC 2.3.1.30) | Acetyl-CoA + L-serine => O-Acetyl-L-serine + CoA | cytosol | 2.3.1.30 | 1316931.3.1172_4.peg or 1316931.3.3062_1.peg or 1316931.3.331_4.peg or 1316931.3.3559_3.peg or 1316931.3.4173_3.peg or 1316931.3.665_1.peg | -
Sulfate reductase | 2 Ferrocytochrome C + 2 H+ + sulfate => 2 Ferricytochrome c + H2O + Sulfite | cytosol | 1.8.2.1 | - | -
L-Serine Ammonia-Lyase Ec:4.3.1.17 | L-serine => Ammonium + Pyruvate | cytosol | 4.3.1.17 | g.31994.CDS.3178 and g.31994.CDS.3237 | -

Genes: g.31994.CDS.3669, g.31994.CDS.1169, g.31994.CDS.703, 1316931.3.3043.peg, 1316931.3.688.peg, 1316931.3.peg.3043, 1316931.3.peg.688, g.31994.CDS.2227, 1316931.3.2672_8.peg, 1316931.3.664_5.peg, 1316931.3.peg.2672, 1316931.3.peg.664, 1316931.3.peg.2673, 1316931.3.3462_18.peg, 1316931.3.1595.peg, g.31994.CDS.2556, 1316931.3.3286.peg, 1316931.3.3333_18.peg, g.31994.CDS.3561, 1316931.3.1172_4.peg, 1316931.3.3062_1.peg, 1316931.3.331_4.peg, 1316931.3.3559_3.peg, 1316931.3.4173_3.peg, 1316931.3.665_1.peg, g.31994.CDS.575, g.31994.CDS.3644, g.31994.CDS.3178, g.31994.CDS.3237

Subsystem: Methionine and cysteine metabolism